HepG2_ecModel_batch (SysBioChalmers/EnzymeConstrained_humanModels): Transport (part 32 of 78)
Organism: an organism or community that the file does not name
16366 reactions and 2061 genes.
The model file names no subsystems; reactions are grouped by the subsystem or pathway that their identifiers have in BiGG, VMH, KEGG or MetaCyc, so a group may be only a fragment of its pathway.

reaction | equation | compartment | EC | gene rule | PMID
HMR_3372No2: (No2) | 1.41723e-06 prot_P51659 [extracellular] + pmet_HMR_3372 [peroxisome] => 3-oxomyrist-7-enoyl-CoA [peroxisome] + H+ [peroxisome] + NADH [peroxisome] | several | - | - | -
HMR_3503No2: (No2) | 1.41723e-06 prot_P51659 [extracellular] + pmet_HMR_3503 [peroxisome] => 3-ketopristanoyl-CoA [peroxisome] + H+ [peroxisome] + NADH [peroxisome] | several | - | - | -
HMR_3509No2: (No2) | 1.41723e-06 prot_P51659 [extracellular] + pmet_HMR_3509 [peroxisome] => 3-oxo-(4R,8R,12R)-trimethyl-tridecanoyl-CoA [peroxisome] + H+ [peroxisome] + NADH [peroxisome] | several | - | - | -
HMR_3514No2: (No2) | 1.41723e-06 prot_P51659 [extracellular] + pmet_HMR_3514 [peroxisome] => 3-oxo-(2S,6R,10R)-trimethyl-hendecanoyl-CoA [peroxisome] + H+ [peroxisome] + NADH [peroxisome] | several | - | - | -
HMR_3304No2: (No2) | 1.41723e-06 prot_P51659 [extracellular] + pmet_HMR_3304 [peroxisome] => 3-oxolinoleoyl-CoA [peroxisome] + H+ [peroxisome] + NADH [peroxisome] | several | - | - | -
HMR_3309No2: (No2) | 1.41723e-06 prot_P51659 [extracellular] + pmet_HMR_3309 [peroxisome] => 3-oxo-cis,cis-7,10-hexadecadienoyl-CoA [peroxisome] + H+ [peroxisome] + NADH [peroxisome] | several | - | - | -
HMR_3314No2: (No2) | 1.41723e-06 prot_P51659 [extracellular] + pmet_HMR_3314 [peroxisome] => 3-oxo-cis,cis-5,8-tetradecadienoyl-CoA [peroxisome] + H+ [peroxisome] + NADH [peroxisome] | several | - | - | -
HMR_3319No2: (No2) | 1.41723e-06 prot_P51659 [extracellular] + pmet_HMR_3319 [peroxisome] => 3-oxolaur-6-cis-enoyl-CoA [peroxisome] + H+ [peroxisome] + NADH [peroxisome] | several | - | - | -
HMR_3358No2: (No2) | 1.41723e-06 prot_P51659 [extracellular] + pmet_HMR_3358 [peroxisome] => 3-oxo-13-cis-eicosenoyl-CoA [peroxisome] + H+ [peroxisome] + NADH [peroxisome] | several | - | - | -
HMR_3362No2: (No2) | 1.41723e-06 prot_P51659 [extracellular] + pmet_HMR_3362 [peroxisome] => 3-oxo-11-cis-octadecenoyl-CoA [peroxisome] + H+ [peroxisome] + NADH [peroxisome] | several | - | - | -
HMR_1644No1: (No1) | 3alpha,7alpha,12alpha-trihydroxy-5beta-cholest-24-enoyl-CoA [mitochondria] + H2O [mitochondria] + 3.85802e-09 prot_P51659 [extracellular] => (24R,25R)3alpha,7alpha,12alpha,24-tetrahydroxy-5beta-cholestanoyl-CoA [mitochondria] | several | - | - | -
HMR_1642No1: (No1) | 3alpha,7alpha,12alpha-trihydroxy-5beta-cholest-24-enoyl-CoA [peroxisome] + H2O [peroxisome] + 3.85802e-09 prot_P51659 [extracellular] => (24R,25R)3alpha,7alpha,12alpha,24-tetrahydroxy-5beta-cholestanoyl-CoA [peroxisome] | several | - | - | -
HMR_1646No2: (No2) | 1.41723e-06 prot_P51659 [extracellular] + pmet_HMR_1646 [peroxisome] => 3alpha,7alpha,12alpha-trihydroxy-5beta-24-oxocholestanoyl-CoA [peroxisome] + H+ [peroxisome] + NADH [peroxisome] | several | - | - | -
HMR_1706No1: (No1) | 3alpha,7alpha-dihydroxy-5beta-cholest-24-enoyl-CoA [peroxisome] + H2O [peroxisome] + 3.85802e-09 prot_P51659 [extracellular] => (24R,25R)3alpha,7alpha,24-trihydroxy-5beta-cholestanoyl-CoA [peroxisome] | several | - | - | -
HMR_1708No1: (No1) | (24R,25R)3alpha,7alpha,24-trihydroxy-5beta-cholestanoyl-CoA [peroxisome] + NAD+ [peroxisome] + 1.41723e-06 prot_P51659 [extracellular] => 3alpha,7alpha-dihydroxy-24-oxo-5beta-cholestanoyl coa [peroxisome] + H+ [peroxisome] + NADH [peroxisome] | several | - | - | -
HMR_6432No10: (No10) | 1.41723e-06 prot_P51659 [extracellular] + pmet_HMR_6432 [mitochondria] => 11-carboxy-alpha-tocotrienol [mitochondria] + AMP [mitochondria] + H2O2 [mitochondria] + NADH [mitochondria] + PPi [mitochondria] + propanoyl-CoA [mitochondria] | several | - | - | -
draw_prot_P51687 | 60.2825 prot_pool [peroxisome] => prot_P51687 [extracellular] | several | - | SUOX [unknown_420] | -
draw_prot_P51688 | 56.6949 prot_pool [peroxisome] => prot_P51688 [extracellular] | several | - | SGSH | -
HMR_7244No1: (No1) | H2O [lysosome] + heparan sulfate, degradation product 18 [lysosome] + 7.01459e-10 prot_P51688 [extracellular] => heparan sulfate, degradation product 19 [lysosome] + sulfate [lysosome] | several | - | - | -
draw_prot_P51689 | 64.8593 prot_pool [peroxisome] => prot_P51689 [extracellular] | several | - | ARSD [unknown_421] | -
HMR_2038No1: (No1) | pmet_HMR_2038 [cytosol] + 1.65344e-05 prot_P51689 [extracellular] => estrone [cytosol] + sulfate [cytosol] | several | - | - | -
HMR_0790No1: (No1) | 1.65344e-05 prot_P51689 [extracellular] + pmet_HMR_0790 [lysosome] => D-galactosyl-N-acylsphingosine [lysosome] + sulfate [lysosome] | several | - | - | -
draw_prot_P51690 | 65.6684 prot_pool [peroxisome] => prot_P51690 [extracellular] | several | - | ARSE | -
HMR_2038No3: (No3) | pmet_HMR_2038 [cytosol] + 1.65344e-05 prot_P51690 [extracellular] => estrone [cytosol] + sulfate [cytosol] | several | - | - | -
HMR_0790No3: (No3) | 1.65344e-05 prot_P51690 [extracellular] + pmet_HMR_0790 [lysosome] => D-galactosyl-N-acylsphingosine [lysosome] + sulfate [lysosome] | several | - | - | -
draw_prot_P51812 | 83.7352 prot_pool [peroxisome] => prot_P51812 [extracellular] | several | - | RPS6KA3 | -
HMR_9577No238: (No238) | pmet_HMR_9577 [cytosol] + 1.73611 prot_P51812 [extracellular] => ADP [cytosol] + phosphoprotein [cytosol] | several | - | - | -
draw_prot_P51828 | 120.307 prot_pool [peroxisome] => prot_P51828 [extracellular] | several | - | ADCY7 [unknown_422] | -
HMR_4000No1: (No1) | pmet_HMR_4000 [cytosol] + 8.16993e-06 prot_P51828 [extracellular] => cAMP [cytosol] + PPi [cytosol] | several | - | - | -
HMR_4022No1: (No1) | 8.16993e-06 prot_P51828 [extracellular] + pmet_HMR_4022 [cytosol] => cGMP [cytosol] + PPi [cytosol] | several | - | - | -
draw_prot_P51857 | 37.3765 prot_pool [peroxisome] => prot_P51857 [extracellular] | several | - | AKR1D1 | -
HMR_1595No1: (No1) | 7alpha,12alpha-dihydroxycholest-4-en-3-one [cytosol] + H+ [cytosol] + NADPH [cytosol] + 0.0014245 prot_P51857 [extracellular] => 7alpha,12alpha-dihydroxy-5beta-cholestan-3-one [cytosol] + NADP+ [cytosol] | several | - | - | -
HMR_1673No1: (No1) | 7alpha-hydroxycholest-4-en-3-one [cytosol] + H+ [cytosol] + NADPH [cytosol] + 0.0014245 prot_P51857 [extracellular] => 7alpha-hydroxy-5beta-cholestan-3-one [cytosol] + NADP+ [cytosol] | several | - | - | -
draw_prot_P51955 | 51.763 prot_pool [peroxisome] => prot_P51955 [extracellular] | several | - | NEK2 | -
HMR_9577No108: (No108) | pmet_HMR_9577 [cytosol] + 1.73611 prot_P51955 [extracellular] => ADP [cytosol] + phosphoprotein [cytosol] | several | - | - | -
draw_prot_P51956 | 57.7041 prot_pool [peroxisome] => prot_P51956 [extracellular] | several | - | NEK3 | -
HMR_9577No148: (No148) | pmet_HMR_9577 [cytosol] + 1.73611 prot_P51956 [extracellular] => ADP [cytosol] + phosphoprotein [cytosol] | several | - | - | -
draw_prot_P51957 | 94.5964 prot_pool [peroxisome] => prot_P51957 [extracellular] | several | - | NEK4 [unknown_423] | -
HMR_9577No100: (No100) | pmet_HMR_9577 [cytosol] + 1.73611 prot_P51957 [extracellular] => ADP [cytosol] + phosphoprotein [cytosol] | several | - | - | -
draw_prot_P51970 | 20.1048 prot_pool [peroxisome] => prot_P51970 [extracellular] | several | - | NDUFA8 | -
HMR_6921No12: (No12) | pmet_HMR_6921 [mitochondria] + 2.37417e-07 prot_P51970 [extracellular] => 4 H+ [cytosol] + NAD+ [mitochondria] + ubiquinol [mitochondria] | several | - | - | -
draw_prot_P51993 | 41.8596 prot_pool [peroxisome] => prot_P51993 [extracellular] | several | - | FUT6 [unknown_424] | -
HMR_8274No1: (No1) | GDP-L-fucose [Golgi apparatus] + lc4Cer [Golgi apparatus] + 3.46356e-05 prot_P51993 [extracellular] => GDP [Golgi apparatus] + glycolipid [Golgi apparatus] | several | - | - | -
draw_prot_P52209 | 53.1395 prot_pool [peroxisome] => prot_P52209 [extracellular] | several | - | PGD | -
draw_prot_P52429 | 63.9265 prot_pool [peroxisome] => prot_P52429 [extracellular] | several | - | DGKE [unknown_425] | -
HMR_0604No6: (No6) | pmet_HMR_0604 [cytosol] + 1.20773e-05 prot_P52429 [extracellular] => ADP [cytosol] + phosphatidate-LD-TAG pool [cytosol] | several | - | - | -
draw_prot_P52434 | 17.1431 prot_pool [peroxisome] => prot_P52434 [extracellular] | several | - | POLR2H | -
HMR_7161No28: (No28) | pmet_HMR_7161 [cytosol] + 9.27644e-07 prot_P52434 [extracellular] => PPi [cytosol] + RNA [cytosol] | several | - | - | -
draw_prot_P52435 | 13.2931 prot_pool [peroxisome] => prot_P52435 [extracellular] | several | - | POLR2J | -
HMR_7161No1: (No1) | pmet_HMR_7161 [cytosol] + 9.27644e-07 prot_P52435 [extracellular] => PPi [cytosol] + RNA [cytosol] | several | - | - | -
draw_prot_P52564 | 37.4921 prot_pool [peroxisome] => prot_P52564 [extracellular] | several | - | MAP2K6 [unknown_426] | -
HMR_7617No21: (No21) | pmet_HMR_7617 [cytosol] + 0.00326797 prot_P52564 [extracellular] => tyrosine-phosphate [cytosol] + ADP [cytosol] | several | - | - | -
HMR_9577No86: (No86) | 0.00326797 prot_P52564 [extracellular] + pmet_HMR_9577 [cytosol] => ADP [cytosol] + phosphoprotein [cytosol] | several | - | - | -
draw_prot_P52788 | 41.2678 prot_pool [peroxisome] => prot_P52788 [extracellular] | several | - | SMS | -
HMR_4077No1: (No1) | pmet_HMR_4077 [cytosol] + 8.68056e-06 prot_P52788 [extracellular] => 5-methylthioadenosine [cytosol] + H+ [cytosol] + spermine [cytosol] | several | - | - | -
draw_prot_P52789 | 102.379 prot_pool [peroxisome] => prot_P52789 [extracellular] | several | - | HK2 | -
HMR_4394No3: (No3) | pmet_HMR_4394 [cytosol] + 4.45871e-06 prot_P52789 [extracellular] => ADP [cytosol] + glucose-6-phosphate [cytosol] | several | - | - | -
HMR_7746No2: (No2) | 4.45871e-06 prot_P52789 [extracellular] + pmet_HMR_7746 [cytosol] => ADP [cytosol] + beta-D-glucose-6-phosphate [cytosol] | several | - | - | -
HMR_4319No2: (No2) | 4.45871e-06 prot_P52789 [extracellular] + pmet_HMR_4319 [cytosol] => ADP [cytosol] + fructose-6-phosphate [cytosol] | several | - | - | -
HMR_4490No2: (No2) | 4.45871e-06 prot_P52789 [extracellular] + pmet_HMR_4490 [cytosol] => ADP [cytosol] + mannose-6-phosphate [cytosol] | several | - | - | -
HMR_4486No2: (No2) | 2.75028e-06 prot_P52789 [extracellular] + pmet_HMR_4486 [cytosol] => glucose-6-phosphate [cytosol] + IDP [cytosol] | several | - | - | -
HMR_4487No2: (No2) | 2.75028e-06 prot_P52789 [extracellular] + pmet_HMR_4487 [cytosol] => dADP [cytosol] + glucose-6-phosphate [cytosol] | several | - | - | -
HMR_4488No2: (No2) | 2.75028e-06 prot_P52789 [extracellular] + pmet_HMR_4488 [cytosol] => fructose-6-phosphate [cytosol] + IDP [cytosol] | several | - | - | -
HMR_4489No2: (No2) | 2.75028e-06 prot_P52789 [extracellular] + pmet_HMR_4489 [cytosol] => dADP [cytosol] + fructose-6-phosphate [cytosol] | several | - | - | -
HMR_4492No2: (No2) | 2.75028e-06 prot_P52789 [extracellular] + pmet_HMR_4492 [cytosol] => IDP [cytosol] + mannose-6-phosphate [cytosol] | several | - | - | -
HMR_4493No2: (No2) | 2.75028e-06 prot_P52789 [extracellular] + pmet_HMR_4493 [cytosol] => dADP [cytosol] + mannose-6-phosphate [cytosol] | several | - | - | -
HMR_4495No2: (No2) | 2.75028e-06 prot_P52789 [extracellular] + pmet_HMR_4495 [cytosol] => glucosamine-6-phosphate [cytosol] + IDP [cytosol] | several | - | - | -
HMR_4496No2: (No2) | 2.75028e-06 prot_P52789 [extracellular] + pmet_HMR_4496 [cytosol] => dADP [cytosol] + glucosamine-6-phosphate [cytosol] | several | - | - | -
HMR_4494No2: (No2) | 4.45871e-06 prot_P52789 [extracellular] + pmet_HMR_4494 [cytosol] => ADP [cytosol] + glucosamine-6-phosphate [cytosol] | several | - | - | -
draw_prot_P52824 | 101.154 prot_pool [peroxisome] => prot_P52824 [extracellular] | several | - | DGKQ [unknown_427] | -
HMR_0604No4: (No4) | pmet_HMR_0604 [cytosol] + 1.20773e-05 prot_P52824 [extracellular] => ADP [cytosol] + phosphatidate-LD-TAG pool [cytosol] | several | - | - | -
draw_prot_P52848 | 100.867 prot_pool [peroxisome] => prot_P52848 [extracellular] | several | - | NDST1 [unknown_428] | -
HMR_6829No1: (No1) | pmet_HMR_6829 [cytosol] + 8.81135e-05 prot_P52848 [extracellular] => 3,3-diiodo-L-thyronine-4-O-sulfate [cytosol] + PAP [cytosol] | several | - | - | -
HMR_7216No1: (No1) | 8.81135e-05 prot_P52848 [extracellular] + pmet_HMR_7216 [Golgi apparatus] => 4 acetate [Golgi apparatus] + heparan sulfate, precursor 10 [Golgi apparatus] + 4 PAP [Golgi apparatus] | several | - | - | -
draw_prot_P52849 | 100.874 prot_pool [peroxisome] => prot_P52849 [extracellular] | several | - | NDST2 [unknown_429] | -
HMR_6829No8: (No8) | pmet_HMR_6829 [cytosol] + 8.81135e-05 prot_P52849 [extracellular] => 3,3-diiodo-L-thyronine-4-O-sulfate [cytosol] + PAP [cytosol] | several | - | - | -
HMR_7216No2: (No2) | 8.81135e-05 prot_P52849 [extracellular] + pmet_HMR_7216 [Golgi apparatus] => 4 acetate [Golgi apparatus] + heparan sulfate, precursor 10 [Golgi apparatus] + 4 PAP [Golgi apparatus] | several | - | - | -
draw_prot_P52895 | 36.7349 prot_pool [peroxisome] => prot_P52895 [extracellular] | several | - | AKR1C2 | -
HMR_2003No1: (No1) | pmet_HMR_2003 [cytosol] + 1.10668e-06 prot_P52895 [extracellular] => 5alpha-pregnane-3,20-dione [cytosol] + H+ [cytosol] + NADPH [cytosol] | several | - | - | -
HMR_2016No1: (No1) | 5.44662e-07 prot_P52895 [extracellular] + pmet_HMR_2016 [cytosol] => androsterone [cytosol] + NAD+ [cytosol] | several | - | - | -
HMR_2017No1: (No1) | 5.44662e-07 prot_P52895 [extracellular] + pmet_HMR_2017 [endoplasmic reticulum] => androsterone [endoplasmic reticulum] + NAD+ [endoplasmic reticulum] | several | - | - | -
HMR_2018No1: (No1) | 1.55183e-06 prot_P52895 [extracellular] + pmet_HMR_2018 [cytosol] => androsterone [cytosol] + NADP+ [cytosol] | several | - | - | -
HMR_2019No1: (No1) | 1.55183e-06 prot_P52895 [extracellular] + pmet_HMR_2019 [endoplasmic reticulum] => androsterone [endoplasmic reticulum] + NADP+ [endoplasmic reticulum] | several | - | - | -
HMR_1599No1: (No1) | 0.0036075 prot_P52895 [extracellular] + pmet_HMR_1599 [cytosol] => 5beta-cholestan-3alpha,7alpha,12alpha-triol [cytosol] + NADP+ [cytosol] | several | - | - | -
HMR_1676No1: (No1) | 0.0036075 prot_P52895 [extracellular] + pmet_HMR_1676 [cytosol] => 5beta-cholestane-3alpha,7alpha-diol [cytosol] + NADP+ [cytosol] | several | - | - | -
HMR_7005No1: (No1) | 1.10668e-06 prot_P52895 [extracellular] + pmet_HMR_7005 [cytosol] => H+ [cytosol] + NADPH [cytosol] + naphthalene-1,2-diol [cytosol] | several | - | - | -
HMR_7059No1: (No1) | 0.0036075 prot_P52895 [extracellular] + pmet_HMR_7059 [cytosol] => 4-(methylnitrosamino)-1-(3-pyridyl)-1-butanol [cytosol] + NADP+ [cytosol] | several | - | - | -
HMR_2003_REVNo1: (reversible) (No1) | 0.0036075 prot_P52895 [extracellular] + pmet_HMR_2003_REV [cytosol] => 3alpha-hydroxy-5alpha-pregnan-20-one [cytosol] + NADP+ [cytosol] | several | - | - | -
draw_prot_P52948 | 197.577 prot_pool [peroxisome] => prot_P52948 [extracellular] | several | - | NUP98 | -
HMR_7796No8: (No8) | pmet_HMR_7796 [cytosol] + 7.01459e-10 prot_P52948 [extracellular] => UTP [nucleus] | several | - | - | -
HMR_7796_REVNo8: (reversible) (No8) | 7.01459e-10 prot_P52948 [extracellular] + pmet_HMR_7796_REV [nucleus] => UTP [cytosol] | several | - | - | -
draw_prot_P53041 | 56.878 prot_pool [peroxisome] => prot_P53041 [extracellular] | several | - | PPP5C [unknown_430] | -
HMR_9578No1: (No1) | pmet_HMR_9578 [cytosol] + 1.63399e-06 prot_P53041 [extracellular] => [protein] [cytosol] + Pi [cytosol] | several | - | - | -
draw_prot_P53350 | 68.2542 prot_pool [peroxisome] => prot_P53350 [extracellular] | several | - | PLK1 | -
HMR_9577No214: (No214) | pmet_HMR_9577 [cytosol] + 0.0200417 prot_P53350 [extracellular] => ADP [cytosol] + phosphoprotein [cytosol] | several | - | - | -
draw_prot_P53355 | 160.045 prot_pool [peroxisome] => prot_P53355 [extracellular] | several | - | DAPK1 | -
HMR_9577No256: (No256) | pmet_HMR_9577 [cytosol] + 1.73611 prot_P53355 [extracellular] => ADP [cytosol] + phosphoprotein [cytosol] | several | - | - | -
draw_prot_P53396 | 120.838 prot_pool [peroxisome] => prot_P53396 [extracellular] | several | - | ACLY [unknown_431] | -
draw_prot_P53597 | 36.2494 prot_pool [peroxisome] => prot_P53597 [extracellular] | several | - | SUCLG1 | -
HMR_8662No2: (No2) | pmet_HMR_8662 [mitochondria] + 6.89275e-06 prot_P53597 [extracellular] => GDP [mitochondria] + itaconyl-CoA [mitochondria] + Pi [mitochondria] | several | - | - | -
HMR_8663No2: (No2) | 1.26263e-05 prot_P53597 [extracellular] + pmet_HMR_8663 [mitochondria] => ATP [mitochondria] + CoA [mitochondria] + itaconate [mitochondria] | several | - | - | -
HMR_8667No2: (No2) | 1.26263e-05 prot_P53597 [extracellular] + pmet_HMR_8667 [mitochondria] => ATP [mitochondria] + CoA [mitochondria] + mesaconate [mitochondria] | several | - | - | -
HMR_8668No2: (No2) | 6.89275e-06 prot_P53597 [extracellular] + pmet_HMR_8668 [mitochondria] => GDP [mitochondria] + mesaconyl-CoA [mitochondria] + Pi [mitochondria] | several | - | - | -
HMR_4147No3: (No3) | 3.91788e-06 prot_P53597 [extracellular] + pmet_HMR_4147 [mitochondria] => GDP [mitochondria] + Pi [mitochondria] + succinyl-CoA [mitochondria] | several | - | - | -
HMR_4152No2: (No2) | 1.38198e-06 prot_P53597 [extracellular] + pmet_HMR_4152 [mitochondria] => ATP [mitochondria] + CoA [mitochondria] + succinate [mitochondria] | several | - | - | -
HMR_8662_REVNo2: (reversible) (No2) | 9.92063e-07 prot_P53597 [extracellular] + pmet_HMR_8662_REV [mitochondria] => CoA [mitochondria] + GTP [mitochondria] + itaconate [mitochondria] | several | - | - | -
HMR_8663_REVNo2: (reversible) (No2) | 4.72411e-06 prot_P53597 [extracellular] + pmet_HMR_8663_REV [mitochondria] => ADP [mitochondria] + itaconyl-CoA [mitochondria] + Pi [mitochondria] | several | - | - | -
HMR_8667_REVNo2: (reversible) (No2) | 4.72411e-06 prot_P53597 [extracellular] + pmet_HMR_8667_REV [mitochondria] => ADP [mitochondria] + mesaconyl-CoA [mitochondria] + Pi [mitochondria] | several | - | - | -
HMR_8668_REVNo2: (reversible) (No2) | 9.92063e-07 prot_P53597 [extracellular] + pmet_HMR_8668_REV [mitochondria] => CoA [mitochondria] + GTP [mitochondria] + mesaconate [mitochondria] | several | - | - | -
HMR_4147_REVNo3: (reversible) (No3) | 1.38198e-06 prot_P53597 [extracellular] + pmet_HMR_4147_REV [mitochondria] => CoA [mitochondria] + GTP [mitochondria] + succinate [mitochondria] | several | - | - | -
HMR_4152_REVNo2: (reversible) (No2) | 3.91788e-06 prot_P53597 [extracellular] + pmet_HMR_4152_REV [mitochondria] => ADP [mitochondria] + Pi [mitochondria] + succinyl-CoA [mitochondria] | several | - | - | -
draw_prot_P53602 | 43.4043 prot_pool [peroxisome] => prot_P53602 [extracellular] | several | - | MVD | -
draw_prot_P53634 | 51.8532 prot_pool [peroxisome] => prot_P53634 [extracellular] | several | - | CTSC | -
draw_prot_P53667 | 72.5845 prot_pool [peroxisome] => prot_P53667 [extracellular] | several | - | LIMK1 | -
HMR_9577No78: (No78) | pmet_HMR_9577 [cytosol] + 1.73611 prot_P53667 [extracellular] => ADP [cytosol] + phosphoprotein [cytosol] | several | - | - | -
draw_prot_P53671 | 72.2314 prot_pool [peroxisome] => prot_P53671 [extracellular] | several | - | LIMK2 [unknown_432] | -
HMR_9577No246: (No246) | pmet_HMR_9577 [cytosol] + 1.73611 prot_P53671 [extracellular] => ADP [cytosol] + phosphoprotein [cytosol] | several | - | - | -
draw_prot_P53701 | 30.6014 prot_pool [peroxisome] => prot_P53701 [extracellular] | several | - | HCCS [unknown_433] | -
draw_prot_P53778 | 41.9398 prot_pool [peroxisome] => prot_P53778 [extracellular] | several | - | MAPK12 | -
HMR_9577No253: (No253) | pmet_HMR_9577 [cytosol] + 0.000283447 prot_P53778 [extracellular] => ADP [cytosol] + phosphoprotein [cytosol] | several | - | - | -
draw_prot_P53803 | 7.00414 prot_pool [peroxisome] => prot_P53803 [extracellular] | several | - | POLR2K [unknown_434] | -
HMR_7161No24: (No24) | pmet_HMR_7161 [cytosol] + 9.27644e-07 prot_P53803 [extracellular] => PPi [cytosol] + RNA [cytosol] | several | - | - | -
draw_prot_P53816 | 17.9365 prot_pool [peroxisome] => prot_P53816 [extracellular] | several | - | PLA2G16 [unknown_435] | -
HMR_5254No5: (No5) | pmet_HMR_5254 [lysosome] + 0.000252525 prot_P53816 [extracellular] => 2-lysolecithin pool [lysosome] + fatty acid-LD-PC pool [lysosome] | several | - | - | -
HMR_0630No5: (No5) | 0.000252525 prot_P53816 [extracellular] + pmet_HMR_0630 [cytosol] => 2-lysolecithin pool [cytosol] + fatty acid-LD-PC pool [cytosol] | several | - | - | -
HMR_0643No5: (No5) | 0.000252525 prot_P53816 [extracellular] + pmet_HMR_0643 [cytosol] => 1-acyl-PE pool [cytosol] + fatty acid-LD-PE pool [cytosol] | several | - | - | -
HMR_7603No5: (No5) | 0.000252525 prot_P53816 [extracellular] + pmet_HMR_7603 [cytosol] => 1-(1-alkenyl)-sn-glycero-3-phosphoethanolamine [cytosol] + fatty acid-LD-TG2 pool [cytosol] | several | - | - | -
HMR_7615No5: (No5) | 0.000252525 prot_P53816 [extracellular] + pmet_HMR_7615 [cytosol] => 1-organyl-2-lyso-sn-glycero-3-phosphocholine [cytosol] + fatty acid-LD-TG2 pool [cytosol] | several | - | - | -
draw_prot_P54098 | 139.561 prot_pool [peroxisome] => prot_P54098 [extracellular] | several | - | POLG [unknown_436] | -
HMR_7160No17: (No17) | pmet_HMR_7160 [cytosol] + 0.00677507 prot_P54098 [extracellular] => DNA [cytosol] + PPi [cytosol] | several | - | - | -
draw_prot_P54132 | 158.999 prot_pool [peroxisome] => prot_P54132 [extracellular] | several | - | BLM | -
HMR_6916No132: (No132) | pmet_HMR_6916 [mitochondria] + 8.16993e-06 prot_P54132 [extracellular] => ATP [mitochondria] + 4 H+ [mitochondria] + H2O [mitochondria] | several | - | - | -
draw_prot_P54136 | 75.3782 prot_pool [peroxisome] => prot_P54136 [extracellular] | several | - | RARS | -
HMR_5132No1: (No1) | pmet_HMR_5132 [cytosol] + 1.79211e-05 prot_P54136 [extracellular] => AMP [cytosol] + L-arginyl-tRNA(arg) [cytosol] + PPi [cytosol] | several | - | - | -
draw_prot_P54577 | 59.1428 prot_pool [peroxisome] => prot_P54577 [extracellular] | several | - | YARS [unknown_437] | -
HMR_5130No1: (No1) | pmet_HMR_5130 [cytosol] + 3.6075e-05 prot_P54577 [extracellular] => AMP [cytosol] + L-tyrosyl-tRNA(tyr) [cytosol] + PPi [cytosol] | several | - | - | -
draw_prot_P54646 | 62.3192 prot_pool [peroxisome] => prot_P54646 [extracellular] | several | - | PRKAA2 | -
HMR_9577No195: (No195) | pmet_HMR_9577 [cytosol] + 1.73611 prot_P54646 [extracellular] => ADP [cytosol] + phosphoprotein [cytosol] | several | - | - | -
draw_prot_P54687 | 42.9657 prot_pool [peroxisome] => prot_P54687 [extracellular] | several | - | BCAT1 [unknown_438] | -
draw_prot_P54709 | 31.5122 prot_pool [peroxisome] => prot_P54709 [extracellular] | several | - | ATP1B3 | -
draw_prot_P54760 | 108.269 prot_pool [peroxisome] => prot_P54760 [extracellular] | several | - | EPHB4 [unknown_439] | -
HMR_7617No57: (No57) | pmet_HMR_7617 [cytosol] + 5.05051e-06 prot_P54760 [extracellular] => tyrosine-phosphate [cytosol] + ADP [cytosol] | several | - | - | -
draw_prot_P54802 | 82.2651 prot_pool [peroxisome] => prot_P54802 [extracellular] | several | - | NAGLU [unknown_440] | -
HMR_7250No1: (No1) | H2O [lysosome] + heparan sulfate, degradation product 24 [lysosome] + 5.25597e-05 prot_P54802 [extracellular] => heparan sulfate, degradation product 25 [lysosome] + N-acetylglucosamine [lysosome] | several | - | - | -
draw_prot_P54819 | 26.4776 prot_pool [peroxisome] => prot_P54819 [extracellular] | several | - | AK2 [unknown_441] | -
HMR_4002No1: (No1) | pmet_HMR_4002 [cytosol] + 7.09522e-07 prot_P54819 [extracellular] => AMP [cytosol] + ATP [cytosol] | several | - | - | -
HMR_4004No1: (No1) | 7.09522e-07 prot_P54819 [extracellular] + pmet_HMR_4004 [mitochondria] => AMP [mitochondria] + ATP [mitochondria] | several | - | - | -
HMR_4480No1: (No1) | 3.54761e-07 prot_P54819 [extracellular] + pmet_HMR_4480 [cytosol] => ATP [cytosol] + dAMP [cytosol] | several | - | - | -
HMR_4002_REVNo1: (reversible) (No1) | 3.15836e-07 prot_P54819 [extracellular] + pmet_HMR_4002_REV [cytosol] => 2 ADP [cytosol] | several | - | - | -
HMR_4004_REVNo1: (reversible) (No1) | 3.15836e-07 prot_P54819 [extracellular] + pmet_HMR_4004_REV [mitochondria] => 2 ADP [mitochondria] | several | - | - | -
HMR_4480_REVNo1: (reversible) (No1) | 3.15836e-07 prot_P54819 [extracellular] + pmet_HMR_4480_REV [cytosol] => ADP [cytosol] + dADP [cytosol] | several | - | - | -
draw_prot_P54886 | 87.3016 prot_pool [peroxisome] => prot_P54886 [extracellular] | several | - | ALDH18A1 | -
draw_prot_P55058 | 54.7391 prot_pool [peroxisome] => prot_P55058 [extracellular] | several | - | PLTP | -
HMR_0030No5: (No5) | pmet_HMR_0030 [cytosol] + 6.61376e-11 prot_P55058 [extracellular] => activation-ppara [nucleus] | several | - | - | -
draw_prot_P55084 | 51.2941 prot_pool [peroxisome] => prot_P55084 [extracellular] | several | - | HADHB | -
HMR_3206No1: (No1) | pmet_HMR_3206 [mitochondria] + 1.87688e-05 prot_P55084 [extracellular] => acetyl-CoA [mitochondria] + propanoyl-CoA [mitochondria] | several | - | - | -
HMR_3451No2: (No2) | 1.87688e-05 prot_P55084 [extracellular] + pmet_HMR_3451 [mitochondria] => acetyl-CoA [mitochondria] + gamma-linolenoyl-CoA [mitochondria] | several | - | - | -
HMR_3455No2: (No2) | 0.000198413 prot_P55084 [extracellular] + pmet_HMR_3455 [mitochondria] => 3-oxo-(6Z,9Z,12Z)-octadecatrienoyl-CoA [mitochondria] + CoA [mitochondria] | several | - | - | -
HMR_1065No11: (No11) | 1.87688e-05 prot_P55084 [extracellular] + pmet_HMR_1065 [cytosol] => 9,10-epoxy-(6Z,12Z)-octadecadienoic acid [cytosol] + acetyl-CoA [cytosol] + AMP [cytosol] + H2O2 [cytosol] + NADH [cytosol] + PPi [cytosol] | several | - | - | -
HMR_1067No11: (No11) | 1.87688e-05 prot_P55084 [extracellular] + pmet_HMR_1067 [cytosol] => 5,6-epoxy-(8Z)-tetradecenoic acid [cytosol] + acetyl-CoA [cytosol] + AMP [cytosol] + H2O2 [cytosol] + NADH [cytosol] + PPi [cytosol] | several | - | - | -
HMR_1068No11: (No11) | 1.87688e-05 prot_P55084 [extracellular] + pmet_HMR_1068 [cytosol] => 12,13-epoxy-(6Z,9Z)-octadecadienoic acid [cytosol] + acetyl-CoA [cytosol] + AMP [cytosol] + H2O2 [cytosol] + NADH [cytosol] + PPi [cytosol] | several | - | - | -
HMR_1070No11: (No11) | 1.87688e-05 prot_P55084 [extracellular] + pmet_HMR_1070 [cytosol] => 8,9-epoxy-(5Z)-tetradecenoic acid [cytosol] + acetyl-CoA [cytosol] + AMP [cytosol] + H2O2 [cytosol] + NADH [cytosol] + PPi [cytosol] | several | - | - | -
HMR_1167No2: (No2) | 1.87688e-05 prot_P55084 [extracellular] + pmet_HMR_1167 [mitochondria] => 3-oxo-10(R)-hydroxy-octadeca-(6E,8E,12Z)-trienoyl-CoA [mitochondria] + acetyl-CoA [mitochondria] | several | - | - | -
HMR_1210No2: (No2) | 1.87688e-05 prot_P55084 [extracellular] + pmet_HMR_1210 [mitochondria] => 3-oxo-10(S)-hydroxy-octadeca-(6E,8E,12Z)-trienoyl-CoA [mitochondria] + acetyl-CoA [mitochondria] | several | - | - | -
HMR_1259No2: (No2) | 1.87688e-05 prot_P55084 [extracellular] + pmet_HMR_1259 [mitochondria] => 18-CoA-18-oxo-dinor-LTB4 [mitochondria] + acetyl-CoA [mitochondria] | several | - | - | -
HMR_1276No2: (No2) | 1.87688e-05 prot_P55084 [extracellular] + pmet_HMR_1276 [mitochondria] => 3(S),10(R)-OH-octadeca-6-trans-4,12-cis-trienoyl-CoA [mitochondria] + acetyl-CoA [mitochondria] | several | - | - | -
HMR_3110No2: (No2) | 1.87688e-05 prot_P55084 [extracellular] + pmet_HMR_3110 [mitochondria] => acetyl-CoA [mitochondria] + eicosanoyl-CoA [mitochondria] | several | - | - | -
HMR_3114No2: (No2) | 1.87688e-05 prot_P55084 [extracellular] + pmet_HMR_3114 [mitochondria] => acetyl-CoA [mitochondria] + stearoyl-CoA [mitochondria] | several | - | - | -
HMR_3118No2: (No2) | 1.87688e-05 prot_P55084 [extracellular] + pmet_HMR_3118 [mitochondria] => acetyl-CoA [mitochondria] + palmitoyl-CoA [mitochondria] | several | - | - | -
HMR_3125No2: (No2) | 1.87688e-05 prot_P55084 [extracellular] + pmet_HMR_3125 [mitochondria] => acetyl-CoA [mitochondria] + myristoyl-CoA [mitochondria] | several | - | - | -
HMR_3132No2: (No2) | 1.87688e-05 prot_P55084 [extracellular] + pmet_HMR_3132 [mitochondria] => acetyl-CoA [mitochondria] + lauroyl-CoA [mitochondria] | several | - | - | -
HMR_3139No2: (No2) | 1.87688e-05 prot_P55084 [extracellular] + pmet_HMR_3139 [mitochondria] => acetyl-CoA [mitochondria] + decanoyl-CoA [mitochondria] | several | - | - | -
HMR_3146No2: (No2) | 1.87688e-05 prot_P55084 [extracellular] + pmet_HMR_3146 [mitochondria] => acetyl-CoA [mitochondria] + octanoyl-CoA [mitochondria] | several | - | - | -
HMR_3153No2: (No2) | 1.87688e-05 prot_P55084 [extracellular] + pmet_HMR_3153 [mitochondria] => acetyl-CoA [mitochondria] + hexanoyl-CoA [mitochondria] | several | - | - | -
HMR_3160No2: (No2) | 1.87688e-05 prot_P55084 [extracellular] + pmet_HMR_3160 [mitochondria] => acetyl-CoA [mitochondria] + butyryl-CoA [mitochondria] | several | - | - | -
HMR_3398No7: (No7) | 1.87688e-05 prot_P55084 [extracellular] + pmet_HMR_3398 [mitochondria] => 7 acetyl-CoA [mitochondria] + 5 FADH2 [mitochondria] + 6 H+ [mitochondria] + 6 NADH [mitochondria] | several | - | - | -
HMR_3406No7: (No7) | 1.87688e-05 prot_P55084 [extracellular] + pmet_HMR_3406 [mitochondria] => 9 acetyl-CoA [mitochondria] + 7 FADH2 [mitochondria] + 8 H+ [mitochondria] + 8 NADH [mitochondria] | several | - | - | -
HMR_3407No7: (No7) | 1.87688e-05 prot_P55084 [extracellular] + pmet_HMR_3407 [mitochondria] => 9 acetyl-CoA [mitochondria] + 7 FADH2 [mitochondria] + 8 H+ [mitochondria] + 8 NADH [mitochondria] | several | - | - | -
HMR_3408No7: (No7) | 1.87688e-05 prot_P55084 [extracellular] + pmet_HMR_3408 [mitochondria] => 9 acetyl-CoA [mitochondria] + 7 FADH2 [mitochondria] + 8 H+ [mitochondria] + 8 NADH [mitochondria] | several | - | - | -
HMR_3409No7: (No7) | 1.87688e-05 prot_P55084 [extracellular] + pmet_HMR_3409 [mitochondria] => 9 acetyl-CoA [mitochondria] + 6 FADH2 [mitochondria] + 8 H+ [mitochondria] + 8 NADH [mitochondria] | several | - | - | -
HMR_3411No7: (No7) | 1.87688e-05 prot_P55084 [extracellular] + pmet_HMR_3411 [mitochondria] => 10 acetyl-CoA [mitochondria] + 8 FADH2 [mitochondria] + 9 H+ [mitochondria] + 9 NADH [mitochondria] | several | - | - | -
HMR_3413No7: (No7) | 1.87688e-05 prot_P55084 [extracellular] + pmet_HMR_3413 [mitochondria] => 10 acetyl-CoA [mitochondria] + 7 FADH2 [mitochondria] + 9 H+ [mitochondria] + 9 NADH [mitochondria] | several | - | - | -
HMR_3414No7: (No7) | 1.87688e-05 prot_P55084 [extracellular] + pmet_HMR_3414 [mitochondria] => 10 acetyl-CoA [mitochondria] + 6 FADH2 [mitochondria] + 9 H+ [mitochondria] + 9 NADH [mitochondria] | several | - | - | -
HMR_3416No7: (No7) | 1.87688e-05 prot_P55084 [extracellular] + pmet_HMR_3416 [mitochondria] => 11 acetyl-CoA [mitochondria] + 9 FADH2 [mitochondria] + 10 H+ [mitochondria] + 10 NADH [mitochondria] | several | - | - | -
HMR_3421No7: (No7) | 1.87688e-05 prot_P55084 [extracellular] + pmet_HMR_3421 [mitochondria] => 11 acetyl-CoA [mitochondria] + 6 FADH2 [mitochondria] + 10 H+ [mitochondria] + 10 NADH [mitochondria] | several | - | - | -
HMR_3422No7: (No7) | 1.87688e-05 prot_P55084 [extracellular] + pmet_HMR_3422 [mitochondria] => 11 acetyl-CoA [mitochondria] + 5 FADH2 [mitochondria] + 10 H+ [mitochondria] + 10 NADH [mitochondria] | several | - | - | -
HMR_3423No7: (No7) | 1.87688e-05 prot_P55084 [extracellular] + pmet_HMR_3423 [mitochondria] => 10 acetyl-CoA [mitochondria] + 7 FADH2 [mitochondria] + 9 H+ [mitochondria] + 9 NADH [mitochondria] | several | - | - | -
HMR_3424No7: (No7) | 1.87688e-05 prot_P55084 [extracellular] + pmet_HMR_3424 [mitochondria] => 11 acetyl-CoA [mitochondria] + 8 FADH2 [mitochondria] + 10 H+ [mitochondria] + 10 NADH [mitochondria] | several | - | - | -
HMR_3425No7: (No7) | 1.87688e-05 prot_P55084 [extracellular] + pmet_HMR_3425 [mitochondria] => 11 acetyl-CoA [mitochondria] + 7 FADH2 [mitochondria] + 10 H+ [mitochondria] + 10 NADH [mitochondria] | several | - | - | -
HMR_3426No7: (No7) | 1.87688e-05 prot_P55084 [extracellular] + pmet_HMR_3426 [mitochondria] => 9 acetyl-CoA [mitochondria] + 5 FADH2 [mitochondria] + 8 H+ [mitochondria] + 8 NADH [mitochondria] | several | - | - | -
HMR_9719No7: (No7) | 1.87688e-05 prot_P55084 [extracellular] + pmet_HMR_9719 [mitochondria] => 9 acetyl-CoA [mitochondria] + 4 FADH2 [mitochondria] + 8 H+ [mitochondria] + 8 NADH [mitochondria] | several | - | - | -
HMR_3427No7: (No7) | 1.87688e-05 prot_P55084 [extracellular] + pmet_HMR_3427 [mitochondria] => 10 acetyl-CoA [mitochondria] + 5 FADH2 [mitochondria] + 9 H+ [mitochondria] + 9 NADH [mitochondria] | several | - | - | -
HMR_3428No7: (No7) | 1.87688e-05 prot_P55084 [extracellular] + pmet_HMR_3428 [mitochondria] => 10 acetyl-CoA [mitochondria] + 4 FADH2 [mitochondria] + 9 H+ [mitochondria] + 9 NADH [mitochondria] | several | - | - | -
HMR_3429No7: (No7) | 1.87688e-05 prot_P55084 [extracellular] + pmet_HMR_3429 [mitochondria] => 11 acetyl-CoA [mitochondria] + 5 FADH2 [mitochondria] + 10 H+ [mitochondria] + 10 NADH [mitochondria] | several | - | - | -
HMR_3430No7: (No7) | 1.87688e-05 prot_P55084 [extracellular] + pmet_HMR_3430 [mitochondria] => 11 acetyl-CoA [mitochondria] + 4 FADH2 [mitochondria] + 10 H+ [mitochondria] + 10 NADH [mitochondria] | several | - | - | -
HMR_3431No7: (No7) | 1.87688e-05 prot_P55084 [extracellular] + pmet_HMR_3431 [mitochondria] => 10 acetyl-CoA [mitochondria] + 6 FADH2 [mitochondria] + 9 H+ [mitochondria] + 9 NADH [mitochondria] | several | - | - | -
HMR_3432No7: (No7) | 1.87688e-05 prot_P55084 [extracellular] + pmet_HMR_3432 [mitochondria] => 11 acetyl-CoA [mitochondria] + 7 FADH2 [mitochondria] + 10 H+ [mitochondria] + 10 NADH [mitochondria] | several | - | - | -
HMR_3433No7: (No7) | 1.87688e-05 prot_P55084 [extracellular] + pmet_HMR_3433 [mitochondria] => 11 acetyl-CoA [mitochondria] + 6 FADH2 [mitochondria] + 10 H+ [mitochondria] + 10 NADH [mitochondria] | several | - | - | -
HMR_3173No2: (No2) | 1.87688e-05 prot_P55084 [extracellular] + pmet_HMR_3173 [mitochondria] => acetyl-CoA [mitochondria] + nonadecanoyl-CoA [mitochondria] | several | - | - | -
HMR_3177No2: (No2) | 1.87688e-05 prot_P55084 [extracellular] + pmet_HMR_3177 [mitochondria] => acetyl-CoA [mitochondria] + heptadecanoyl-CoA [mitochondria] | several | - | - | -
HMR_3181No2: (No2) | 1.87688e-05 prot_P55084 [extracellular] + pmet_HMR_3181 [mitochondria] => acetyl-CoA [mitochondria] + pentadecanoyl-CoA [mitochondria] | several | - | - | -
HMR_3185No2: (No2) | 1.87688e-05 prot_P55084 [extracellular] + pmet_HMR_3185 [mitochondria] => acetyl-CoA [mitochondria] + tridecanoyl-CoA [mitochondria] | several | - | - | -
HMR_3189No2: (No2) | 1.87688e-05 prot_P55084 [extracellular] + pmet_HMR_3189 [mitochondria] => acetyl-CoA [mitochondria] + undecanoyl-CoA [mitochondria] | several | - | - | -
HMR_3193No2: (No2) | 1.87688e-05 prot_P55084 [extracellular] + pmet_HMR_3193 [mitochondria] => acetyl-CoA [mitochondria] + nonanoyl-CoA [mitochondria] | several | - | - | -
HMR_3197No2: (No2) | 1.87688e-05 prot_P55084 [extracellular] + pmet_HMR_3197 [mitochondria] => acetyl-CoA [mitochondria] + heptanoyl-CoA [mitochondria] | several | - | - | -
draw_prot_P55157 | 99.3502 prot_pool [peroxisome] => prot_P55157 [extracellular] | several | - | MTTP | -
HMR_0030No16: (No16) | pmet_HMR_0030 [cytosol] + 6.61376e-11 prot_P55157 [extracellular] => activation-ppara [nucleus] | several | - | - | -
draw_prot_P55263 | 40.5449 prot_pool [peroxisome] => prot_P55263 [extracellular] | several | - | ADK | -
HMR_4012No1: (No1) | pmet_HMR_4012 [cytosol] + 0.000555556 prot_P55263 [extracellular] => ADP [cytosol] + AMP [cytosol] | several | - | - | -
draw_prot_P55786 | 103.275 prot_pool [peroxisome] => prot_P55786 [extracellular] | several | - | NPEPPS | -
HMR_4328No2: (No2) | pmet_HMR_4328 [cytosol] + 1.97006e-06 prot_P55786 [extracellular] => cysteine [cytosol] + glycine [cytosol] | several | - | - | -
draw_prot_P55809 | 56.1571 prot_pool [peroxisome] => prot_P55809 [extracellular] | several | - | OXCT1 [unknown_442] | -
draw_prot_P56134 | 10.9177 prot_pool [peroxisome] => prot_P56134 [extracellular] | several | - | ATP5J2 | -
HMR_6916No139: (No139) | pmet_HMR_6916 [mitochondria] + 1.16713e-06 prot_P56134 [extracellular] => ATP [mitochondria] + 4 H+ [mitochondria] + H2O [mitochondria] | several | - | - | -
draw_prot_P56181 | 11.9404 prot_pool [peroxisome] => prot_P56181 [extracellular] | several | - | NDUFV3 | -
HMR_6921No25: (No25) | pmet_HMR_6921 [mitochondria] + 2.37417e-07 prot_P56181 [extracellular] => 4 H+ [cytosol] + NAD+ [mitochondria] + ubiquinol [mitochondria] | several | - | - | -
draw_prot_P56192 | 101.115 prot_pool [peroxisome] => prot_P56192 [extracellular] | several | - | MARS | -
HMR_5143No1: (No1) | pmet_HMR_5143 [cytosol] + 0.00841751 prot_P56192 [extracellular] => AMP [cytosol] + L-methionyl-tRNA(met) [cytosol] + PPi [cytosol] | several | - | - | -
draw_prot_P56282 | 59.5365 prot_pool [peroxisome] => prot_P56282 [extracellular] | several | - | POLE2 | -
HMR_7160No7: (No7) | pmet_HMR_7160 [cytosol] + 0.00677507 prot_P56282 [extracellular] => DNA [cytosol] + PPi [cytosol] | several | - | - | -
draw_prot_P56381 | 5.77967 prot_pool [peroxisome] => prot_P56381 [extracellular] | several | - | ATP5E | -
HMR_6916No59: (No59) | pmet_HMR_6916 [mitochondria] + 1.16713e-06 prot_P56381 [extracellular] => ATP [mitochondria] + 4 H+ [mitochondria] + H2O [mitochondria] | several | - | - | -
draw_prot_P56385 | 7.93313 prot_pool [peroxisome] => prot_P56385 [extracellular] | several | - | ATP5I | -
HMR_6916No112: (No112) | pmet_HMR_6916 [mitochondria] + 1.16713e-06 prot_P56385 [extracellular] => ATP [mitochondria] + 4 H+ [mitochondria] + H2O [mitochondria] | several | - | - | -
draw_prot_P56556 | 17.8706 prot_pool [peroxisome] => prot_P56556 [extracellular] | several | - | NDUFA6 | -
HMR_6921No36: (No36) | pmet_HMR_6921 [mitochondria] + 2.37417e-07 prot_P56556 [extracellular] => 4 H+ [cytosol] + NAD+ [mitochondria] + ubiquinol [mitochondria] | several | - | - | -
draw_prot_P56937 | 38.2058 prot_pool [peroxisome] => prot_P56937 [extracellular] | several | - | HSD17B7 [unknown_443] | -
HMR_7968No2: (No2) | pmet_HMR_7968 [endoplasmic reticulum] + 4.78927e-05 prot_P56937 [extracellular] => estradiol-17beta [endoplasmic reticulum] + NAD+ [endoplasmic reticulum] | several | - | - | -
HMR_1973No2: (No2) | 0.000380518 prot_P56937 [extracellular] + pmet_HMR_1973 [cytosol] => NADP+ [cytosol] + testosterone [cytosol] | several | - | - | -